One subsystem of Male whole body metabolic reconstruction, Harvey. (Digital-Metabolic-Twin-Centre/gpuGEM), a genome-scale metabolic model of Homo sapiens: 47122 reactions and 439 genes (part 68 of 230).
The model file names no subsystems; reactions are grouped by the subsystem or pathway that their identifiers have in BiGG, VMH, KEGG or MetaCyc, so a group may be only a fragment of its pathway.

reaction | equation | compartment | EC | gene rule | PMID
(continued) and ATP5ME and ATP5PB) or (ATP5MG and NSF and ATP5MC1 and ATP5MF and ATP5PD and ATP5PF and ATP5ME and ATP5PB) or (ATP5MG and NSF and ATP5PD and ATP5PF and ATP5MC2 and ATP5PB and ATP5MF and ATP5ME) or (NSF and ATP5MF and ATP5PB and ATP5PD and ATP5PF and ATP5ME and ATP5MC3 and ATP5MG) or (ATP5MG and ATP5MC2 and NSF and ATP5PD and ATP5MF and ATP5PB and ATP5PF and ATP5ME) or (NSF and ATP5MF and ATP5PB and ATP5PD and ATP5ME and ATP5MC3 and ATP5MG and ATP5PF) or (ATP5MC2 and NSF and ATP5PB and ATP5PD and ATP5ME and ATP5MG and ATP5MF and ATP5PF) or (ATP5MC3 and NSF and ATP5MF and ATP5PB and ATP5PD and ATP5ME and ATP5MG and ATP5PF) or (NSF and ATP5PD and ATP5PF and ATP5ME and ATP5MC3 and ATP5PB and ATP5MG and ATP5MF) or (NSF and ATP5PB and ATP5PF and ATP5PD and ATP5ME and ATP5MC3 and ATP5MG and ATP5MF) or (ATP5MG and NSF and ATP5PD and ATP5MF and ATP5PB and ATP5PF and ATP5MC1 and ATP5ME) or (NSF and ATP5MF and ATP5PB and ATP5PD and ATP5MC1 and ATP5ME and ATP5MG and ATP5PF) or (NSF and ATP5MF and ATP5PB and ATP5PD and ATP5ME and ATP5MG and ATP5PF and ATP5MC3) or (ATP5MG and NSF and ATP5PD and ATP5PF and ATP5MC2 and ATP5MF and ATP5ME and ATP5PB) or (ATP5MG and NSF and ATP5MC1 and ATP5MF and ATP5PB and ATP5PD and ATP5PF and ATP5ME) or (ATP5MG and ATP5MC2 and NSF and ATP5PD and ATP5PF and ATP5MF and ATP5ME and ATP5PB) or (NSF and ATP5PB and ATP5PD and ATP5PF and ATP5ME and ATP5MG and ATP5MC2 and ATP5MF) or (ATP5MG and NSF and ATP5PD and ATP5MF and ATP5PF and ATP5MC2 and ATP5PB and ATP5ME) or (ATP5MC3 and NSF and ATP5PD and ATP5ME and ATP5PB and ATP5MG and ATP5MF and ATP5PF) or (ATP5MG and ATP5MC2 and NSF and ATP5PD and ATP5MF and ATP5PF and ATP5PB and ATP5ME) or (NSF and ATP5PB and ATP5PD and ATP5ME and ATP5MG and ATP5MF and ATP5MC3 and ATP5PF) or (ATP5MC2 and NSF and ATP5PB and ATP5PD and ATP5PF and ATP5ME and ATP5MG and ATP5MF) or (ATP5MG and NSF and ATP5PD and ATP5MF and ATP5PF and ATP5MC3 and ATP5ME and ATP5PB) or (NSF and ATP5PB and ATP5PD and ATP5ME and ATP5MG and ATP5PF and ATP5MC3 and ATP5MF) or (ATP5MG and NSF and ATP5PD and ATP5MF and ATP5PB and ATP5PF and ATP5ME and ATP5MC3) or (ATP5MG and NSF and ATP5PD and ATP5MF and ATP5PB and ATP5PF and ATP5ME and ATP5MC3) or (ATP5MC3 and NSF and ATP5PB and ATP5PD and ATP5ME and ATP5MG and ATP5PF and ATP5MF) or (ATP5MC3 and ATP5MG and NSF and ATP5PD and ATP5MF and ATP5PB and ATP5PF and ATP5ME) or (NSF and ATP5PB and ATP5PD and ATP5MC1 and ATP5ME and ATP5MG and ATP5MF and ATP5PF) or (ATP5MG and NSF and ATP5PD and ATP5MF and ATP5MC3 and ATP5PF and ATP5ME and ATP5PB) or (NSF and ATP5PD and ATP5PF and ATP5ME and ATP5MC3 and ATP5PB and ATP5MG and ATP5MF) or (ATP5MG and NSF and ATP5PD and ATP5MF and ATP5PB and ATP5MC3 and ATP5PF and ATP5ME) or (ATP5MG and NSF and ATP5PD and ATP5PF and ATP5MF and ATP5ME and ATP5MC3 and ATP5PB) or (NSF and ATP5PB and ATP5PD and ATP5ME and ATP5MC3 and ATP5MG and ATP5MF and ATP5PF) or (ATP5MG and ATP5MC2 and NSF and ATP5PD and ATP5PB and ATP5PF and ATP5MF and ATP5ME) or (NSF and ATP5PF and ATP5PB and ATP5PD and ATP5MC1 and ATP5ME and ATP5MG and ATP5MF) or (ATP5MC3 and NSF and ATP5PD and ATP5PF and ATP5ME and ATP5PB and ATP5MG and ATP5MF) or (ATP5MG and ATP5MC2 and NSF and ATP5PD and ATP5MF and ATP5PF and ATP5ME and ATP5PB) or (ATP5MG and NSF and ATP5PD and ATP5PB and ATP5MF and ATP5MC3 and ATP5PF and ATP5ME) or (ATP5MG and NSF and ATP5PD and ATP5MF and ATP5PB and ATP5PF and ATP5MC3 and ATP5ME) or (NSF and ATP5PB and ATP5PD and ATP5PF and ATP5ME and ATP5MG and ATP5MC2 and ATP5MF) or (ATP5MG and NSF and ATP5PD and ATP5PB and ATP5MF and ATP5MC2 and ATP5PF and ATP5ME) or (ATP5MC3 and ATP5MG and NSF and ATP5PD and ATP5MF and ATP5PF and ATP5ME and ATP5PB) or (NSF and ATP5MF and ATP5PD and ATP5ME and ATP5PB and ATP5MG and ATP5MC2 and ATP5PF) or (NSF and ATP5PB and ATP5PD and ATP5PF and ATP5MC1 and ATP5ME and ATP5MG and ATP5MF) or (ATP5MC2 and NSF and ATP5MF and ATP5PB and ATP5PD and ATP5ME and ATP5MG and ATP5PF) or (ATP5MC3 and ATP5MG and NSF and ATP5PD and ATP5PB and ATP5PF and ATP5MF and ATP5ME) or (ATP5MC3 and ATP5MG and NSF and ATP5PD and ATP5MF and ATP5PF and ATP5ME and ATP5PB) or (ATP5MG and NSF and ATP5PD and ATP5PB and ATP5MF and ATP5MC1 and ATP5PF and ATP5ME) or (ATP5MG and NSF and ATP5PD and ATP5MF and ATP5MC2 and ATP5PB and ATP5PF and ATP5ME) or (ATP5MG and NSF and ATP5MC1 and ATP5PD and ATP5PB and ATP5MF and ATP5PF and ATP5ME) or (ATP5MC3 and ATP5MG and NSF and ATP5PD and ATP5MF and ATP5PB and ATP5PF and ATP5ME) or (ATP5MG and NSF and ATP5MC1 and ATP5PD and ATP5MF and ATP5PB and ATP5PF and ATP5ME) or (ATP5MG and NSF and ATP5PD and ATP5MF and ATP5PB and ATP5PF and ATP5MC1 and ATP5ME) or (ATP5MG and NSF and ATP5PD and ATP5MF and ATP5PF and ATP5ME and ATP5MC3 and ATP5PB) or (ATP5MC2 and NSF and ATP5PB and ATP5PD and ATP5PF and ATP5ME and ATP5MG and ATP5MF) or (ATP5MG and NSF and ATP5MC1 and ATP5PD and ATP5PB and ATP5MF and ATP5PF and ATP5ME) or (NSF and ATP5MF and ATP5PB and ATP5PD and ATP5ME and ATP5MC3 and ATP5MG and ATP5PF) or (NSF and ATP5PB and ATP5PD and ATP5ME and ATP5MC3 and ATP5MG and ATP5PF and ATP5MF) or (ATP5MG and NSF and ATP5MC1 and ATP5PB and ATP5PD and ATP5PF and ATP5MF and ATP5ME) or (ATP5MC3 and ATP5MG and NSF and ATP5PD and ATP5PB and ATP5PF and ATP5MF and ATP5ME) or (ATP5MG and NSF and ATP5PD and ATP5MF and ATP5PF and ATP5MC1 and ATP5ME and ATP5PB) or (ATP5MG and NSF and ATP5MC1 and ATP5PB and ATP5MF and ATP5PD and ATP5PF and ATP5ME) or (ATP5MC3 and NSF and ATP5MF and ATP5PD and ATP5PF and ATP5ME and ATP5PB and ATP5MG) or (ATP5MG and NSF and ATP5PD and ATP5PB and ATP5PF and ATP5MF and ATP5MC3 and ATP5ME) or (ATP5MG and NSF and ATP5PD and ATP5MF and ATP5PF and ATP5MC1 and ATP5ME and ATP5PB) or (ATP5MG and NSF and ATP5PD and ATP5PB and ATP5MF and ATP5PF and ATP5ME and ATP5MC3) or (ATP5MG and NSF and ATP5PD and ATP5MF and ATP5MC2 and ATP5PF and ATP5ME and ATP5PB) or (NSF and ATP5PB and ATP5PD and ATP5ME and ATP5MG and ATP5MC2 and ATP5MF and ATP5PF) or (NSF and ATP5MF and ATP5PB and ATP5PD and ATP5PF and ATP5ME and ATP5MG and ATP5MC3) or (ATP5MG and NSF and ATP5PD and ATP5PB and ATP5MF and ATP5MC2 and ATP5PF and ATP5ME) or (ATP5MC2 and NSF and ATP5MF and ATP5PB and ATP5PD and ATP5PF and ATP5ME and ATP5MG) or (NSF and ATP5MF and ATP5PB and ATP5PD and ATP5MC1 and ATP5ME and ATP5MG and ATP5PF) or (NSF and ATP5MF and ATP5PF and ATP5PD and ATP5ME and ATP5PB and ATP5MG and ATP5MC2) or (ATP5MG and NSF and ATP5MC1 and ATP5PD and ATP5MF and ATP5PF and ATP5ME and ATP5PB) or (ATP5MG and NSF and ATP5MC1 and ATP5PD and ATP5PF and ATP5MF and ATP5ME and ATP5PB) or (ATP5MG and NSF and ATP5PD and ATP5PF and ATP5MF and ATP5MC1 and ATP5ME and ATP5PB) or (ATP5MG and NSF and ATP5PD and ATP5MF and ATP5MC1 and ATP5PF and ATP5ME and ATP5PB) or (ATP5MG and NSF and ATP5MC1 and ATP5PD and ATP5PF and ATP5MF and ATP5ME and ATP5PB) or (ATP5MC2 and NSF and ATP5PD and ATP5ME and ATP5PB and ATP5MG and ATP5PF and ATP5MF) or (ATP5MG and NSF and ATP5PD and ATP5MF and ATP5PB and ATP5MC1 and ATP5PF and ATP5ME) or (NSF and ATP5PD and ATP5ME and ATP5MC3 and ATP5PB and ATP5MG and ATP5MF and ATP5PF) or (ATP5MG and NSF and ATP5PD and ATP5MF and ATP5PB and ATP5PF and ATP5MC3 and ATP5ME) or (ATP5MG and ATP5MC2 and NSF and ATP5PD and ATP5PB and ATP5MF and ATP5PF and ATP5ME) or (ATP5MG and NSF and ATP5PD and ATP5PB and ATP5MF and ATP5PF and ATP5MC3 and ATP5ME) or (ATP5MG and NSF and ATP5PD and ATP5PF and ATP5MF and ATP5MC3 and ATP5ME and ATP5PB) or (ATP5MG and ATP5MC2 and NSF and ATP5PD and ATP5MF and ATP5PB and ATP5PF and ATP5ME) or (ATP5MC3 and NSF and ATP5MF and ATP5PB and ATP5PD and ATP5PF and ATP5ME and ATP5MG) or (ATP5MG and NSF and ATP5PD and ATP5PB and ATP5PF and ATP5MF and ATP5ME and ATP5MC3) or (ATP5MC3 and NSF and ATP5PB and ATP5PD and ATP5ME and ATP5MG and ATP5MF and ATP5PF) or (ATP5MC3 and ATP5MG and NSF and ATP5PD and ATP5MF and ATP5PB and ATP5PF and ATP5ME) or (ATP5MC2 and NSF and ATP5PD and ATP5ME and ATP5PB and ATP5MG and ATP5MF and ATP5PF) or (NSF and ATP5PB and ATP5PD and ATP5MC1 and ATP5ME and ATP5MG and ATP5PF and ATP5MF) or (NSF and ATP5MF and ATP5PD and ATP5ME and ATP5MC3 and ATP5PB and ATP5MG and ATP5PF) or (ATP5MG and NSF and ATP5PD and ATP5MC2 and ATP5MF and ATP5PF and ATP5ME and ATP5PB) or (NSF and ATP5PF and ATP5PB and ATP5PD and ATP5ME and ATP5MG and ATP5MC3 and ATP5MF) or (ATP5MG and NSF and ATP5PD and ATP5PB and ATP5PF and ATP5MC2 and ATP5MF and ATP5ME) or (ATP5MC3 and ATP5MG and NSF and ATP5PD and ATP5MF and ATP5PF and ATP5ME and ATP5PB) or (ATP5MG and NSF and ATP5MC1 and ATP5MF and ATP5PB and ATP5PD and ATP5PF and ATP5ME) or (ATP5MC3 and ATP5MG and NSF and ATP5PD and ATP5MF and ATP5PF and ATP5ME and ATP5PB) or (ATP5MC3 and NSF and ATP5MF and ATP5PD and ATP5ME and ATP5PB and ATP5MG and ATP5PF) or (ATP5MG and ATP5MC2 and NSF and ATP5PD and ATP5PB and ATP5MF and ATP5PF and ATP5ME) or (NSF and ATP5MF and ATP5PD and ATP5ME and ATP5MC3 and ATP5PB and ATP5MG and ATP5PF) or (NSF and ATP5MF and ATP5PD and ATP5MC1 and ATP5ME and ATP5PB and ATP5MG and ATP5PF) or (NSF and ATP5MF and ATP5PD and ATP5MC1 and ATP5ME and ATP5PB and ATP5MG and ATP5PF) or (NSF and ATP5PB and ATP5PD and ATP5ME and ATP5MG and ATP5MF and ATP5MC3 and ATP5PF) or (ATP5MG and NSF and ATP5PD and ATP5MF and ATP5PF and ATP5PB and ATP5ME and ATP5MC3) or (ATP5MG and NSF and ATP5PD and ATP5MF and ATP5PB and ATP5PF and ATP5ME and ATP5MC3) or (ATP5MG and NSF and ATP5PD and ATP5PB and ATP5MF and ATP5PF and ATP5ME and ATP5MC3) or (NSF and ATP5PB and ATP5PD and ATP5MC1 and ATP5ME and ATP5MG and ATP5MF and ATP5PF) or (ATP5MG and NSF and ATP5MC1 and ATP5PD and ATP5PB and ATP5PF and ATP5MF and ATP5ME) or (ATP5MC2 and NSF and ATP5MF and ATP5PD and ATP5ME and ATP5PB and ATP5MG and ATP5PF) or (NSF and ATP5PB and ATP5PD and ATP5ME and ATP5MC3 and ATP5MG and ATP5MF and ATP5PF) or (ATP5MG and NSF and ATP5PD and ATP5PF and ATP5MF and ATP5PB and ATP5MC1 and ATP5ME) or (NSF and ATP5PB and ATP5PD and ATP5PF and ATP5ME and ATP5MC3 and ATP5MG and ATP5MF) or (NSF and ATP5PD and ATP5ME and ATP5PB and ATP5MG and ATP5MC2 and ATP5MF and ATP5PF) or (NSF and ATP5MF and ATP5PB and ATP5PD and ATP5ME and ATP5MG and ATP5PF and ATP5MC3) or (ATP5MG and ATP5MC2 and NSF and ATP5PD and ATP5MF and ATP5PF and ATP5ME and ATP5PB) or (ATP5MG and NSF and ATP5PD and ATP5PF and ATP5MF and ATP5MC2 and ATP5ME and ATP5PB) or (NSF and ATP5PB and ATP5PD and ATP5MC1 and ATP5ME and ATP5MG and ATP5MF and ATP5PF) or (NSF and ATP5MF and ATP5PB and ATP5PD and ATP5PF and ATP5ME and ATP5MG and ATP5MC2) or (ATP5MG and NSF and ATP5PD and ATP5MF and ATP5PB and ATP5MC3 and ATP5PF and ATP5ME) or (ATP5MC3 and NSF and ATP5PD and ATP5PF and ATP5ME and ATP5PB and ATP5MG and ATP5MF) or (NSF and ATP5MF and ATP5PB and ATP5PD and ATP5PF and ATP5ME and ATP5MC3 and ATP5MG) or (NSF and ATP5MF and ATP5PD and ATP5ME and ATP5PB and ATP5MG and ATP5MC2 and ATP5PF) or (ATP5MG and NSF and ATP5MC1 and ATP5MF and ATP5PD and ATP5PF and ATP5ME and ATP5PB) or (ATP5MG and ATP5MC2 and NSF and ATP5PD and ATP5MF and ATP5PB and ATP5PF and ATP5ME) or (ATP5MG and NSF and ATP5PD and ATP5PB and ATP5MF and ATP5MC3 and ATP5PF and ATP5ME) or (ATP5MG and ATP5MC2 and NSF and ATP5PD and ATP5PB and ATP5PF and ATP5MF and ATP5ME) or (ATP5MC3 and NSF and ATP5PB and ATP5PD and ATP5ME and ATP5MG and ATP5MF and ATP5PF) or (ATP5MG and NSF and ATP5MC1 and ATP5PD and ATP5PB and ATP5MF and ATP5PF and ATP5ME) or (ATP5MG and NSF and ATP5MC1 and ATP5PD and ATP5MF and ATP5PB and ATP5PF and ATP5ME) or (ATP5MG and NSF and ATP5MC1 and ATP5PB and ATP5MF and ATP5PD and ATP5PF and ATP5ME) or (ATP5MG and NSF and ATP5PD and ATP5PB and ATP5MC2 and ATP5PF and ATP5MF and ATP5ME) or (NSF and ATP5PB and ATP5PF and ATP5PD and ATP5ME and ATP5MG and ATP5MC2 and ATP5MF) or (ATP5MC3 and ATP5MG and NSF and ATP5PD and ATP5MF and ATP5PF and ATP5ME and ATP5PB) or (ATP5MC3 and ATP5MG and NSF and ATP5PD and ATP5PB and ATP5MF and ATP5PF and ATP5ME) or (ATP5MG and NSF and ATP5PD and ATP5PF and ATP5PB and ATP5MF and ATP5ME and ATP5MC3) or (ATP5MC2 and NSF and ATP5PF and ATP5PB and ATP5PD and ATP5ME and ATP5MG and ATP5MF) or (NSF and ATP5MF and ATP5PD and ATP5MC1 and ATP5ME and ATP5PB and ATP5MG and ATP5PF) or (ATP5MG and NSF and ATP5MC1 and ATP5MF and ATP5PF and ATP5PB and ATP5PD and ATP5ME) or (NSF and ATP5PF and ATP5PB and ATP5PD and ATP5ME and ATP5MG and ATP5MC2 and ATP5MF) or (ATP5MG and NSF and ATP5MC1 and ATP5PD and ATP5MF and ATP5PF and ATP5ME and ATP5PB) or (ATP5MG and NSF and ATP5PD and ATP5PF and ATP5PB and ATP5MF and ATP5MC1 and ATP5ME) or (ATP5MG and NSF and ATP5MC1 and ATP5PD and ATP5MF and ATP5PB and ATP5PF and ATP5ME) or (ATP5MC3 and ATP5MG and NSF and ATP5PD and ATP5MF and ATP5PF and ATP5ME and ATP5PB) or (ATP5MC3 and ATP5MG and NSF and ATP5PD and ATP5PB and ATP5MF and ATP5PF and ATP5ME)or (ATP5MG and NSF and ATP5PD and ATP5PF and ATP5MF and ATP5MC3 and ATP5ME and ATP5PB) or (NSF and ATP5PB and ATP5PD and ATP5ME and ATP5MC3 and ATP5MG and ATP5MF and ATP5PF) or (ATP5MG and NSF and ATP5PD and ATP5MF and ATP5MC2 and ATP5PF and ATP5ME and ATP5PB) or (ATP5MG and NSF and ATP5MC1 and ATP5PD and ATP5MF and ATP5PB and ATP5PF and ATP5ME) or (ATP5MG and NSF and ATP5MC1 and ATP5PB and ATP5PD and ATP5MF and ATP5PF and ATP5ME) or (ATP5MG and NSF and ATP5PD and ATP5MF and ATP5PF and ATP5ME and ATP5MC3 and ATP5PB) or (ATP5MC3 and ATP5MG and NSF and ATP5PD and ATP5MF and ATP5PF and ATP5ME and ATP5PB) or (ATP5MC2 and NSF and ATP5MF and ATP5PB and ATP5PD and ATP5ME and ATP5MG and ATP5PF) or (NSF and ATP5PD and ATP5ME and ATP5PB and ATP5MG and ATP5MC2 and ATP5PF and ATP5MF) or (ATP5MG and NSF and ATP5PD and ATP5MF and ATP5PF and ATP5MC1 and ATP5ME and ATP5PB) or (ATP5MG and NSF and ATP5MC1 and ATP5PD and ATP5MF and ATP5PF and ATP5ME and ATP5PB) or (ATP5MG and NSF and ATP5PD and ATP5MF and ATP5PF and ATP5ME and ATP5MC3 and ATP5PB) or (ATP5MG and NSF and ATP5PD and ATP5MC2 and ATP5PB and ATP5MF and ATP5PF and ATP5ME) or (ATP5MC3 and NSF and ATP5PB and ATP5PF and ATP5PD and ATP5ME and ATP5MG and ATP5MF) or (ATP5MG and NSF and ATP5MC1 and ATP5PD and ATP5MF and ATP5PF and ATP5ME and ATP5PB) or (ATP5MC3 and NSF and ATP5PB and ATP5PD and ATP5PF and ATP5ME and ATP5MG and ATP5MF) or (ATP5MC2 and NSF and ATP5PD and ATP5ME and ATP5PB and ATP5MG and ATP5PF and ATP5MF) or (ATP5MG and NSF and ATP5PD and ATP5MF and ATP5PB and ATP5PF and ATP5ME and ATP5MC3) or (ATP5MG and NSF and ATP5PD and ATP5MF and ATP5MC2 and ATP5PF and ATP5ME and ATP5PB) or (ATP5MG and ATP5MC2 and NSF and ATP5PD and ATP5MF and ATP5PF and ATP5ME and ATP5PB) or (ATP5MG and NSF and ATP5PD and ATP5MF and ATP5PB and ATP5PF and ATP5MC1 and ATP5ME) or (NSF and ATP5PB and ATP5PD and ATP5PF and ATP5ME and ATP5MG and ATP5MF and ATP5MC3) or (ATP5MG and NSF and ATP5PD and ATP5PB and ATP5MF and ATP5PF and ATP5ME and ATP5MC3) or (ATP5MC2 and NSF and ATP5PF and ATP5PD and ATP5ME and ATP5PB and ATP5MG and ATP5MF) or (NSF and ATP5PB and ATP5PD and ATP5ME and ATP5MC3 and ATP5MG and ATP5PF and ATP5MF) or (ATP5MG and ATP5MC2 and NSF and ATP5PD and ATP5PB and ATP5MF and ATP5PF and ATP5ME) or (ATP5MG and ATP5MC2 and NSF and ATP5PD and ATP5MF and ATP5PB and ATP5PF and ATP5ME) or (ATP5MG and NSF and ATP5PD and ATP5PF and ATP5MF and ATP5MC1 and ATP5ME and ATP5PB) or (ATP5MG and NSF and ATP5MC1 and ATP5PD and ATP5MF and ATP5PF and ATP5ME and ATP5PB) or (ATP5MG and NSF and ATP5MC1 and ATP5MF and ATP5PB and ATP5PD and ATP5PF and ATP5ME) or (NSF and ATP5PB and ATP5PD and ATP5ME and ATP5MG and ATP5PF and ATP5MC3 and ATP5MF) or (ATP5MG and NSF and ATP5MC1 and ATP5PD and ATP5MF and ATP5PB and ATP5PF and ATP5ME) or (NSF and ATP5PD and ATP5ME and ATP5PB and ATP5MG and ATP5MC2 and ATP5PF and ATP5MF) or (ATP5MC3 and ATP5MG and NSF and ATP5PD and ATP5PF and ATP5PB and ATP5MF and ATP5ME) or (ATP5MG and NSF and ATP5MC1 and ATP5PB and ATP5MF and ATP5PD and ATP5PF and ATP5ME) or (NSF and ATP5PB and ATP5PD and ATP5PF and ATP5ME and ATP5MC3 and ATP5MG and ATP5MF) or (NSF and ATP5PF and ATP5PB and ATP5PD and ATP5MC1 and ATP5ME and ATP5MG and ATP5MF) or (ATP5MG and NSF and ATP5PD and ATP5MF and ATP5PB and ATP5PF and ATP5MC2 and ATP5ME) or (ATP5MG and NSF and ATP5PD and ATP5PF and ATP5MF and ATP5PB and ATP5MC3 and ATP5ME) or (ATP5MG and NSF and ATP5PD and ATP5MF and ATP5PB and ATP5PF and ATP5MC3 and ATP5ME) or (NSF and ATP5PD and ATP5PF and ATP5ME and ATP5PB and ATP5MG and ATP5MF and ATP5MC3) or (NSF and ATP5MF and ATP5PD and ATP5ME and ATP5PB and ATP5MG and ATP5MC2 and ATP5PF) or (NSF and ATP5MF and ATP5PF and ATP5PB and ATP5PD and ATP5ME and ATP5MG and ATP5MC3) or (NSF and ATP5PB and ATP5PD and ATP5ME and ATP5MG and ATP5MC2 and ATP5PF and ATP5MF) or (ATP5MC2 and NSF and ATP5MF and ATP5PB and ATP5PD and ATP5ME and ATP5MG and ATP5PF) or (ATP5MC3 and NSF and ATP5PB and ATP5PF and ATP5PD and ATP5ME and ATP5MG and ATP5MF) or (NSF and ATP5PB and ATP5PD and ATP5MC1 and ATP5ME and ATP5MG and ATP5MF and ATP5PF) or (ATP5MG and NSF and ATP5PD and ATP5PB and ATP5PF and ATP5MF and ATP5MC1 and ATP5ME) or (NSF and ATP5PB and ATP5PD and ATP5ME and ATP5MG and ATP5MC2 and ATP5MF and ATP5PF) or (NSF and ATP5MF and ATP5PB and ATP5PD and ATP5MC1 and ATP5ME and ATP5MG and ATP5PF) or (ATP5MG and NSF and ATP5PD and ATP5MF and ATP5PF and ATP5MC3 and ATP5ME and ATP5PB) or (NSF and ATP5PD and ATP5ME and ATP5PB and ATP5MG and ATP5MC2 and ATP5MF and ATP5PF) or (ATP5MG and NSF and ATP5PD and ATP5PB and ATP5PF and ATP5MF and ATP5MC1 and ATP5ME) or (ATP5MG and NSF and ATP5MC1 and ATP5MF and ATP5PB and ATP5PD and ATP5PF and ATP5ME) or (NSF and ATP5MF and ATP5PB and ATP5PD and ATP5ME and ATP5MG and ATP5PF and ATP5MC3) or (NSF and ATP5PB and ATP5PD and ATP5MC1 and ATP5ME and ATP5MG and ATP5MF and ATP5PF) or (ATP5MG and NSF and ATP5MC1 and ATP5MF and ATP5PF and ATP5PD and ATP5ME and ATP5PB) or (ATP5MG and NSF and ATP5PD and ATP5PB and ATP5MC2 and ATP5MF and ATP5PF and ATP5ME) or (NSF and ATP5PB and ATP5PD and ATP5PF and ATP5ME and ATP5MG and ATP5MF and ATP5MC3) or (ATP5MC2 and NSF and ATP5PF and ATP5PD and ATP5ME and ATP5PB and ATP5MG and ATP5MF) or (ATP5MG and NSF and ATP5MC1 and ATP5MF and ATP5PB and ATP5PD and ATP5PF and ATP5ME) or (NSF and ATP5PB and ATP5PD and ATP5ME and ATP5MC3 and ATP5MG and ATP5MF and ATP5PF) or (NSF and ATP5PB and ATP5PD and ATP5MC1 and ATP5ME and ATP5MG and ATP5PF and ATP5MF) or (ATP5MG and NSF and ATP5PD and ATP5MF and ATP5PF and ATP5ME and ATP5MC3 and ATP5PB) or (ATP5MG and NSF and ATP5PD and ATP5MC2 and ATP5MF and ATP5PF and ATP5ME and ATP5PB) or (ATP5MG and NSF and ATP5MC1 and ATP5PD and ATP5MF and ATP5PF and ATP5ME and ATP5PB) or (NSF and ATP5PB and ATP5PD and ATP5ME and ATP5MG and ATP5MC2 and ATP5MF and ATP5PF) or (NSF and ATP5MF and ATP5PF and ATP5PD and ATP5ME and ATP5MC3 and ATP5PB and ATP5MG) or (ATP5MC3 and NSF and ATP5PF and ATP5PB and ATP5PD and ATP5ME and ATP5MG and ATP5MF) or (NSF and ATP5PB and ATP5PD and ATP5ME and ATP5MG and ATP5PF and ATP5MC3 and ATP5MF) or (ATP5MC3 and NSF and ATP5PD and ATP5ME and ATP5PB and ATP5MG and ATP5PF and ATP5MF) or (ATP5MG and NSF and ATP5MC1 and ATP5PD and ATP5MF and ATP5PB and ATP5PF and ATP5ME) or (ATP5MG and ATP5MC2 and NSF and ATP5PD and ATP5PB and ATP5MF and ATP5PF and ATP5ME) or (ATP5MG and ATP5MC2 and NSF and ATP5PD and ATP5MF and ATP5PF and ATP5ME and ATP5PB) or (ATP5MC2 and NSF and ATP5PB and ATP5PD and ATP5ME and ATP5MG and ATP5PF and ATP5MF) or (NSF and ATP5MF and ATP5PF and ATP5PD and ATP5MC1 and ATP5ME and ATP5PB and ATP5MG) or (ATP5MG and NSF and ATP5PD and ATP5MF and ATP5PF and ATP5MC3 and ATP5ME and ATP5PB) or (ATP5MG and ATP5MC2 and NSF and ATP5PD and ATP5MF and ATP5PB and ATP5PF and ATP5ME) or (ATP5MG and ATP5MC2 and NSF and ATP5PD and ATP5PB and ATP5PF and ATP5MF and ATP5ME) or (ATP5MC3 and ATP5MG and NSF and ATP5PD and ATP5PB and ATP5MF and ATP5PF and ATP5ME) or (ATP5MC3 and NSF and ATP5MF and ATP5PB and ATP5PD and ATP5ME and ATP5MG and ATP5PF) or (NSF and ATP5PB and ATP5PD and ATP5ME and ATP5MC3 and ATP5MG and ATP5PF and ATP5MF) or (NSF and ATP5PF and ATP5PD and ATP5ME and ATP5PB and ATP5MG and ATP5MC3 and ATP5MF) or (ATP5MC2 and NSF and ATP5PD and ATP5PF and ATP5ME and ATP5PB and ATP5MG and ATP5MF) or (ATP5MG and NSF and ATP5PD and ATP5MF and ATP5PB and ATP5PF and ATP5MC3 and ATP5ME) or (NSF and ATP5MF and ATP5PB and ATP5PF and ATP5PD and ATP5ME and ATP5MG and ATP5MC3) or (NSF and ATP5PD and ATP5ME and ATP5PB and ATP5MG and ATP5PF and ATP5MC3 and ATP5MF) or (ATP5MG and NSF and ATP5PD and ATP5MF and ATP5PB and ATP5MC1 and ATP5PF and ATP5ME) or (ATP5MC2 and NSF and ATP5MF and ATP5PB and ATP5PD and ATP5ME and ATP5MG and ATP5PF) or (ATP5MG and NSF and ATP5PD and ATP5PB and ATP5MF and ATP5PF and ATP5ME and ATP5MC3) or (NSF and ATP5MF and ATP5PB and ATP5PD and ATP5ME and ATP5MG and ATP5MC2 and ATP5PF) or (NSF and ATP5PB and ATP5PD and ATP5ME and ATP5MG and ATP5MC3 and ATP5MF and ATP5PF) or (ATP5MG and NSF and ATP5PD and ATP5MF and ATP5MC2 and ATP5PB and ATP5PF and ATP5ME) or (ATP5MG and NSF and ATP5PD and ATP5PF and ATP5MF and ATP5MC1 and ATP5ME and ATP5PB) or (ATP5MG and NSF and ATP5MC1 and ATP5PD and ATP5PF and ATP5MF and ATP5PB and ATP5ME) or (NSF and ATP5MF and ATP5PD and ATP5PF and ATP5ME and ATP5MC3 and ATP5PB and ATP5MG) or (ATP5MG and NSF and ATP5MC1 and ATP5PD and ATP5MF and ATP5PB and ATP5PF and ATP5ME) or (ATP5MG and NSF and ATP5PD and ATP5MF and ATP5PB and ATP5PF and ATP5ME and ATP5MC3) or (NSF and ATP5PD and ATP5PF and ATP5ME and ATP5PB and ATP5MG and ATP5MC2 and ATP5MF) or (ATP5MC2 and NSF and ATP5MF and ATP5PD and ATP5ME and ATP5PB and ATP5MG and ATP5PF) or (ATP5MG and NSF and ATP5MC1 and ATP5MF and ATP5PB and ATP5PD and ATP5PF and ATP5ME) or (ATP5MC3 and NSF and ATP5PB and ATP5PD and ATP5ME and ATP5MG and ATP5PF and ATP5MF) or (ATP5MG and NSF and ATP5PD and ATP5PB and ATP5MF and ATP5PF and ATP5ME and ATP5MC3) or (ATP5MG and NSF and ATP5PD and ATP5MF and ATP5MC1 and ATP5PF and ATP5ME and ATP5PB) or (ATP5MG and ATP5MC2 and NSF and ATP5PD and ATP5MF and ATP5PB and ATP5PF and ATP5ME) or (ATP5MG and NSF and ATP5PD and ATP5MF and ATP5PF and ATP5ME and ATP5MC3 and ATP5PB) or (ATP5MC2 and NSF and ATP5PB and ATP5PD and ATP5ME and ATP5MG and ATP5MF and ATP5PF) or (ATP5MC3 and NSF and ATP5PB and ATP5PD and ATP5ME and ATP5MG and ATP5MF and ATP5PF) or (ATP5MC3 and NSF and ATP5MF and ATP5PD and ATP5ME and ATP5PB and ATP5MG and ATP5PF) or (ATP5MG and NSF and ATP5MC1 and ATP5PF and ATP5MF and ATP5PB and ATP5PD and ATP5ME) or (ATP5MG and NSF and ATP5MC1 and ATP5MF and ATP5PD and ATP5PF and ATP5ME and ATP5PB) or (NSF and ATP5MF and ATP5PF and ATP5PB and ATP5PD and ATP5ME and ATP5MC3 and ATP5MG) or (ATP5MG and NSF and ATP5MC1 and ATP5PD and ATP5PB and ATP5PF and ATP5MF and ATP5ME) or (NSF and ATP5PF and ATP5PB and ATP5PD and ATP5ME and ATP5MC3 and ATP5MG and ATP5MF) or (ATP5MG and NSF and ATP5PD and ATP5MC2 and ATP5PB and ATP5PF and ATP5MF and ATP5ME) or (ATP5MG and NSF and ATP5PD and ATP5MF and ATP5PB and ATP5PF and ATP5ME and ATP5MC3) or (ATP5MC3 and NSF and ATP5MF and ATP5PB and ATP5PD and ATP5PF and ATP5ME and ATP5MG) or (NSF and ATP5MF and ATP5PB and ATP5PF and ATP5PD and ATP5ME and ATP5MC3 and ATP5MG) or (ATP5MG and NSF and ATP5PD and ATP5MF and ATP5PB and ATP5PF and ATP5MC3 and ATP5ME) or (ATP5MC3 and ATP5MG and NSF and ATP5PD and ATP5PF and ATP5MF and ATP5ME and ATP5PB) or (ATP5MG and NSF and ATP5PD and ATP5PB and ATP5PF and ATP5MF and ATP5MC1 and ATP5ME) or (NSF and ATP5MF and ATP5PB and ATP5PD and ATP5ME and ATP5MG and ATP5PF and ATP5MC3) or (ATP5MG and NSF and ATP5MC1 and ATP5PD and ATP5PB and ATP5PF and ATP5MF and ATP5ME) or (NSF and ATP5PB and ATP5PD and ATP5PF and ATP5ME and ATP5MG and ATP5MC2 and ATP5MF) or (NSF and ATP5PD and ATP5PF and ATP5MC1 and ATP5ME and ATP5PB and ATP5MG and ATP5MF) or (NSF and ATP5PD and ATP5ME and ATP5PB and ATP5MG and ATP5MC2 and ATP5MF and ATP5PF) or (ATP5MC2 and NSF and ATP5PB and ATP5PD and ATP5ME and ATP5MG and ATP5MF and ATP5PF) or (ATP5MC3 and ATP5MG and NSF and ATP5PD and ATP5MF and ATP5PF and ATP5ME and ATP5PB) or (ATP5MG and NSF and ATP5MC1 and ATP5PB and ATP5PF and ATP5MF and ATP5PD and ATP5ME) or (ATP5MG and NSF and ATP5MC1 and ATP5PD and ATP5MF and ATP5PB and ATP5PF and ATP5ME) or (ATP5MG and NSF and ATP5PD and ATP5PB and ATP5PF and ATP5MF and ATP5MC3 and ATP5ME) or (NSF and ATP5PB and ATP5PD and ATP5ME and ATP5MG and ATP5MC2 and ATP5PF and ATP5MF) or (ATP5MG and NSF and ATP5PD and ATP5MF and ATP5MC2 and ATP5PF and ATP5ME and ATP5PB) or (NSF and ATP5MF and ATP5PB and ATP5PD and ATP5ME and ATP5MC3 and ATP5MG and ATP5PF) or (NSF and ATP5MF and ATP5PD and ATP5ME and ATP5MC3 and ATP5PB and ATP5MG and ATP5PF) or (NSF and ATP5MF and ATP5PF and ATP5PD and ATP5ME and ATP5PB and ATP5MG and ATP5MC3) or (ATP5MG and NSF and ATP5PD and ATP5PB and ATP5PF and ATP5MF and ATP5MC2 and ATP5ME) or (ATP5MC3 and NSF and ATP5PD and ATP5ME and ATP5PB and ATP5MG and ATP5MF and ATP5PF) or (ATP5MG and ATP5MC2 and NSF and ATP5PD and ATP5MF and ATP5PB and ATP5PF and ATP5ME) or (NSF and ATP5PB and ATP5PD and ATP5ME and ATP5MC3 and ATP5MG and ATP5MF and ATP5PF) or (ATP5MG and NSF and ATP5PD and ATP5MF and ATP5MC2 and ATP5PB and ATP5PF and ATP5ME) or (ATP5MC3 and ATP5MG and NSF and ATP5PD and ATP5PB and ATP5PF and ATP5MF and ATP5ME) or (ATP5MC3 and ATP5MG and NSF and ATP5PD and ATP5PF and ATP5MF and ATP5ME and ATP5PB) or (ATP5MG and NSF and ATP5PD and ATP5PB and ATP5MF and ATP5PF and ATP5MC1 and ATP5ME) or (NSF and ATP5PB and ATP5PD and ATP5PF and ATP5MC1 and ATP5ME and ATP5MG and ATP5MF) or (ATP5MC2 and NSF and ATP5PD and ATP5ME and ATP5PB and ATP5MG and ATP5MF and ATP5PF) or (ATP5MC2 and NSF and ATP5MF and ATP5PB and ATP5PD and ATP5ME and ATP5MG and ATP5PF) or (ATP5MG and NSF and ATP5PD and ATP5PB and ATP5MF and ATP5MC1 and ATP5PF and ATP5ME) or (ATP5MG and NSF and ATP5MC1 and ATP5MF and ATP5PB and ATP5PF and ATP5PD and ATP5ME) or (ATP5MC3 and ATP5MG and NSF and ATP5PD and ATP5PF and ATP5MF and ATP5PB and ATP5ME) or (NSF and ATP5PB and ATP5PD and ATP5ME and ATP5MG and ATP5MC2 and ATP5MF and ATP5PF)or (ATP5MC3 and ATP5MG and NSF and ATP5PD and ATP5PB and ATP5PF and ATP5MF and ATP5ME) or (ATP5MG and NSF and ATP5PD and ATP5MF and ATP5PF and ATP5ME and ATP5MC3 and ATP5PB) or (NSF and ATP5PB and ATP5PF and ATP5PD and ATP5MC1 and ATP5ME and ATP5MG and ATP5MF) or (ATP5MG and NSF and ATP5MC1 and ATP5PD and ATP5MF and ATP5PF and ATP5ME and ATP5PB) or (ATP5MG and NSF and ATP5PD and ATP5MF and ATP5PB and ATP5PF and ATP5MC1 and ATP5ME) or (NSF and ATP5MF and ATP5PB and ATP5PD and ATP5MC1 and ATP5ME and ATP5MG and ATP5PF) or (ATP5MG and ATP5MC2 and NSF and ATP5PD and ATP5PB and ATP5MF and ATP5PF and ATP5ME)) and (ATP5PO and ATP5MGL and DMAC2L) | -
Brain_H2Otm | Brain_h2o [cytosol] ⇌ Brain_h2o [mitochondrion] | several | - | AQP8 | -
Brain_ACACt2m | Brain_h [cytosol] + Brain_acac [cytosol] ⇌ Brain_h [mitochondrion] + Brain_acac [mitochondrion] | several | - | SLC16A1 | -
Brain_ACETONEt2m | Brain_h [cytosol] + Brain_acetone [cytosol] ⇌ Brain_h [mitochondrion] + Brain_acetone [mitochondrion] | several | - | SLC16A1 | -
Brain_r0927 | Brain_acetone [mitochondrion] → Brain_acetone [extracellular space] | several | - | - | -
Brain_ACETONEt2 | Brain_h [extracellular space] + Brain_acetone [extracellular space] ⇌ Brain_h [cytosol] + Brain_acetone [cytosol] | several | - | SLC16A1 or SLC16A3 or SLC16A7 | -
Brain_2HBt2 | Brain_h [extracellular space] + Brain_2hb [extracellular space] ⇌ Brain_h [cytosol] + Brain_2hb [cytosol] | several | - | SLC16A3 or SLC16A7 or SLC16A1 | -
Brain_r2085 | Brain_2hb [extracellular space] + Brain_acac [cytosol] ⇌ Brain_2hb [cytosol] + Brain_acac [extracellular space] | several | - | SLC16A1 | -
Brain_r2086 | Brain_2hb [cytosol] + Brain_pyr [extracellular space] ⇌ Brain_pyr [cytosol] + Brain_2hb [extracellular space] | several | - | SLC16A1 | -
Brain_r2087 | Brain_2hb [cytosol] + Brain_ac [extracellular space] ⇌ Brain_2hb [extracellular space] + Brain_ac [cytosol] | several | - | SLC16A1 | -
Brain_r2088 | Brain_2hb [cytosol] + Brain_for [extracellular space] ⇌ Brain_2hb [extracellular space] + Brain_for [cytosol] | several | - | SLC16A1 | -
Brain_r2089 | Brain_2hb [cytosol] + Brain_ppa [extracellular space] ⇌ Brain_2hb [extracellular space] + Brain_ppa [cytosol] | several | - | SLC16A1 | -
Brain_r2090 | Brain_2hb [cytosol] + Brain_lac_L [extracellular space] ⇌ Brain_2hb [extracellular space] + Brain_lac_L [cytosol] | several | - | SLC16A1 | -
Brain_r2091 | Brain_2hb [cytosol] + Brain_but [extracellular space] ⇌ Brain_2hb [extracellular space] + Brain_but [cytosol] | several | - | SLC16A1 | -
Brain_r2092 | Brain_2hb [cytosol] + Brain_retn [extracellular space] ⇌ Brain_2hb [extracellular space] + Brain_retn [cytosol] | several | - | SLC16A1 | -
Brain_r2109 | Brain_2hb [cytosol] + Brain_akg [extracellular space] ⇌ Brain_akg [cytosol] + Brain_2hb [extracellular space] | several | - | SLC16A1 | -
Brain_r2133 | Brain_2hb [cytosol] + Brain_bhb [extracellular space] ⇌ Brain_2hb [extracellular space] + Brain_bhb [cytosol] | several | - | SLC16A1 | -
Brain_EX_2hb(e)_[csf] | Brain_2hb [extracellular space] ⇌ 2hb [csf] | several | - | - | -
BBB_2HB[CSF]exp | 2hb [csf] → 2hb [bc] | several | - | - | -
BBB_2HB[CSF]upt | 2hb [bc] → 2hb [csf] | several | - | - | -
Testis_EX_2hb(e)_[bc] | Testis_2hb [extracellular space] ⇌ 2hb [bc] | several | - | - | -
Gall_EX_2hb(e)_[bc] | 2hb [bc] → Gall_2hb [extracellular space] | several | - | - | -
Muscle_EX_2hb(e)_[bc] | Muscle_2hb [extracellular space] ⇌ 2hb [bc] | several | - | - | -
Spleen_EX_2hb(e)_[bc] | 2hb [bc] → Spleen_2hb [extracellular space] | several | - | - | -
Brain_BHBtm | Brain_h [cytosol] + Brain_bhb [cytosol] ⇌ Brain_h [mitochondrion] + Brain_bhb [mitochondrion] | several | - | - | -
Brain_ARGtm | Brain_h [mitochondrion] + Brain_arg_L [cytosol] ⇌ Brain_h [cytosol] + Brain_arg_L [mitochondrion] | several | - | SLC25A2 or SLC25A15 | -
Brain_3MOBt2im | Brain_h [cytosol] + Brain_3mob [cytosol] → Brain_h [mitochondrion] + Brain_3mob [mitochondrion] | several | - | - | -
Brain_BTNt2m | Brain_h [cytosol] + Brain_btn [cytosol] ⇌ Brain_h [mitochondrion] + Brain_btn [mitochondrion] | several | - | SLC16A1 | -
Brain_BUTt2m | Brain_h [cytosol] + Brain_but [cytosol] ⇌ Brain_h [mitochondrion] + Brain_but [mitochondrion] | several | - | SLC16A1 | -
Brain_D_LACtm | Brain_h [cytosol] + Brain_lac_D [cytosol] ⇌ Brain_h [mitochondrion] + Brain_lac_D [mitochondrion] | several | - | SLC16A1 | -
Brain_GLUt2m | Brain_h [cytosol] + Brain_glu_L [cytosol] ⇌ Brain_h [mitochondrion] + Brain_glu_L [mitochondrion] | several | - | SLC25A18 or SLC25A12 or SLC25A22 or SLC25A13 | -
Brain_ORNt3m | Brain_h [cytosol] + Brain_orn [mitochondrion] ⇌ Brain_h [mitochondrion] + Brain_orn [cytosol] | several | - | SLC25A2 or SLC25A15 | -
Brain_34HPLtm | Brain_h [cytosol] + Brain_34hpl [cytosol] ⇌ Brain_h [mitochondrion] + Brain_34hpl [mitochondrion] | several | - | - | -
Brain_PHPYRtm | Brain_h [mitochondrion] + Brain_phpyr [mitochondrion] ⇌ Brain_h [cytosol] + Brain_phpyr [cytosol] | several | - | MPC1 and MPC2 | -
Brain_3MOPt2im | Brain_h [cytosol] + Brain_3mop [cytosol] → Brain_h [mitochondrion] + Brain_3mop [mitochondrion] | several | - | - | -
Brain_CYOR_u10m | 2 Brain_h [mitochondrion] + 2 Brain_ficytC [mitochondrion] + Brain_q10h2 [mitochondrion] → Brain_q10 [mitochondrion] + 2 Brain_focytC [mitochondrion] + 4 Brain_h [compartment i] | several | - | (UQCRC1 and UQCRH and MT-CYB and UQCR10 and UQCR11 and UQCRC2 and UQCRFS1 and CYC1 and UQCRQ and UQCRB) or (UQCRC1 and UQCRH and MT-CYB and UQCR10 and UQCR11 and UQCRC2 and CYC1 and UQCRFS1 and UQCRQ and UQCRB) | -
Brain_CYOOm3 | Brain_o2 [mitochondrion] + 7.92 Brain_h [mitochondrion] + 4 Brain_focytC [mitochondrion] → 1.96 Brain_h2o [mitochondrion] + 4 Brain_ficytC [mitochondrion] + 0.02 Brain_o2s [mitochondrion] + 4 Brain_h [compartment i] | several | - | COX8A and COX7A2 and COX5B and COX4I1 and COX8C and COX7A2L and COX7C and MT-CO1 and COX7B and COX6A2 and COX6C and MT-CO2 and COX5A and COX6B2 and MT-CO3 and COX7B2 and COX7A1 and COX6B1 and COX4I2 and COX6A1 | -
Brain_SULFOX | Brain_h2o [cytosol] + Brain_so3 [cytosol] + 2 Brain_ficytC [mitochondrion] → 2 Brain_h [cytosol] + 2 Brain_focytC [mitochondrion] + Brain_so4 [cytosol] | several | - | SUOX | -
Brain_CYOOm2 | Brain_o2 [mitochondrion] + 8 Brain_h [mitochondrion] + 4 Brain_focytC [mitochondrion] → 2 Brain_h2o [mitochondrion] + 4 Brain_ficytC [mitochondrion] + 4 Brain_h [compartment i] | several | - | (UQCRC1 and UQCRH and MT-CYB and UQCR11 and UQCR10 and UQCRC2 and CYC1 and UQCRFS1 and UQCRQ and UQCRB and COX6A1 and COX7A2 and COX6B1 and COX7C and COX4I1 and COX7B and COX5B and COX6A2 and COX6C and COX7B2 and COX8A and COX5A and COX8C) or (UQCRC1 and UQCRH and UQCR10 and UQCR11 and MT-CYB and UQCRC2 and UQCRFS1 and CYC1 and UQCRQ and UQCRB and COX6A1 and COX7A2 and COX6B1 and COX7C and COX4I1 and COX7B and COX5B and COX6A2 and COX6C and COX7B2 and COX8A and COX5A and COX8C) | -
Brain_HMR_3859 | 2 Brain_ficytC [mitochondrion] + Brain_lac_D [cytosol] → 2 Brain_h [cytosol] + Brain_pyr [cytosol] + 2 Brain_focytC [mitochondrion] | several | - | LDHD or CYB5D1 | -
Brain_4MOPt2im | Brain_h [cytosol] + Brain_4mop [cytosol] → Brain_h [mitochondrion] + Brain_4mop [mitochondrion] | several | - | - | -
Brain_NADH2_u10m | 5 Brain_h [mitochondrion] + Brain_nadh [mitochondrion] + Brain_q10 [mitochondrion] → Brain_nad [mitochondrion] + Brain_q10h2 [mitochondrion] + 4 Brain_h [compartment i] | several | - | (NDUFB9 and NDUFS2 and NDUFS1 and NDUFA6 and NDUFA12 and NDUFB3 and NDUFB4 and NDUFS6 and NDUFC2 and NDUFA3 and NDUFA1 and NDUFS7 and NDUFS8 and NDUFB6 and NDUFC1 and NDUFA10 and NDUFS5 and NDUFB10 and MT-ND3 and TUSC3 and NDUFS3 and MT-ND6 and MT-ND4L and NDUFB1 and NDUFA7 and NDUFV1 and NDUFA5 and MT-ND4 and COXFA4 and NDUFA13 and NDUFB8 and NDUFA9 and NDUFA11 and NDUFB5 and NDUFS4 and NDUFB7 and MT-ND2 and NDUFA2 and NDUFA8 and NDUFB2 and MT-ND1 and NDUFV3 and NDUFAB1 and NDUFV2 and MT-ND5) or (NDUFB9 and NDUFS2 and NDUFS1 and NDUFA12 and NDUFA6 and NDUFB3 and NDUFB4 and NDUFS6 and NDUFA3 and NDUFC2 and NDUFA1 and NDUFS7 and NDUFS8 and TUSC3 and NDUFC1 and NDUFV3 and NDUFA10 and NDUFS5 and NDUFB10 and MT-ND3 and NDUFS3 and MT-ND6 and NDUFB6 and MT-ND4L and NDUFB1 and NDUFA7 and NDUFA5 and NDUFV1 and MT-ND4 and COXFA4 and NDUFA13 and NDUFB8 and NDUFA9 and NDUFA11 and NDUFB5 and NDUFS4 and MT-ND2 and NDUFB7 and NDUFA2 and NDUFA8 and NDUFB2 and NDUFAB1 and MT-ND1 and MT-ND5 and NDUFV2) or (NDUFB9 and NDUFS2 and NDUFS1 and NDUFA12 and NDUFA6 and NDUFB3 and NDUFB4 and NDUFS6 and NDUFC2 and NDUFA3 and NDUFS7 and NDUFA1 and NDUFS8 and TUSC3 and NDUFB6 and NDUFC1 and NDUFA10 and NDUFS5 and NDUFB10 and MT-ND3 and NDUFS3 and MT-ND6 and MT-ND4L and NDUFB1 and NDUFA7 and NDUFA5 and NDUFV1 and MT-ND4 and COXFA4 and NDUFA13 and NDUFB8 and NDUFA9 and NDUFB5 and NDUFA11 and NDUFS4 and MT-ND2 and NDUFB7 and NDUFA2 and NDUFA8 and NDUFB2 and NDUFV3 and NDUFAB1 and MT-ND1 and MT-ND5 and NDUFV2) or (NDUFB9 and NDUFS2 and NDUFS1 and NDUFA6 and NDUFA12 and NDUFB3 and NDUFB4 and NDUFS6 and NDUFC2 and NDUFA3 and NDUFS7 and NDUFA1 and NDUFS8 and NDUFC1 and NDUFA10 and NDUFS5 and MT-ND3 and NDUFB10 and NDUFS3 and TUSC3 and MT-ND6 and NDUFB6 and MT-ND4L and NDUFB1 and NDUFA7 and NDUFV1 and NDUFA5 and MT-ND4 and COXFA4 and NDUFA13 and NDUFB8 and NDUFA9 and NDUFB5 and NDUFA11 and NDUFS4 and NDUFB7 and MT-ND2 and NDUFA2 and NDUFA8 and NDUFB2 and NDUFAB1 and MT-ND1 and NDUFV3 and NDUFV2 and MT-ND5) or (NDUFB9 and NDUFS2 and NDUFS1 and NDUFA12 and NDUFA6 and NDUFB3 and NDUFB4 and NDUFS6 and NDUFA3 and NDUFC2 and NDUFA1 and NDUFS7 and NDUFS8 and NDUFC1 and NDUFV3 and NDUFA10 and NDUFS5 and NDUFB10 and MT-ND3 and NDUFS3 and TUSC3 and MT-ND6 and MT-ND4L and NDUFB6 and NDUFB1 and NDUFA7 and NDUFV1 and NDUFA5 and MT-ND4 and COXFA4 and NDUFA13 and NDUFB8 and NDUFA9 and NDUFA11 and NDUFB5 and NDUFS4 and NDUFB7 and MT-ND2 and NDUFA2 and NDUFA8 and NDUFB2 and NDUFAB1 and MT-ND1 and MT-ND5 and NDUFV2) or (NDUFB9 and NDUFS2 and NDUFS1 and NDUFA12 and NDUFA6 and NDUFB3 and NDUFB4 and NDUFS6 and NDUFA3 and NDUFC2 and NDUFS7 and NDUFA1 and NDUFS8 and NDUFB6 and NDUFC1 and NDUFV3 and NDUFA10 and NDUFS5 and MT-ND3 and NDUFB10 and NDUFS3 and TUSC3 and MT-ND6 and MT-ND4L and NDUFB1 and NDUFA7 and NDUFV1 and NDUFA5 and MT-ND4 and COXFA4 and NDUFA13 and NDUFB8 and NDUFA9 and NDUFA11 and NDUFB5 and NDUFS4 and NDUFB7 and MT-ND2 and NDUFA2 and NDUFA8 and NDUFB2 and MT-ND1 and NDUFAB1 and NDUFV2 and MT-ND5) or (NDUFB9 and NDUFS2 and NDUFS1 and NDUFA6 and NDUFA12 and NDUFB3 and NDUFB4 and NDUFS6 and NDUFC2 and NDUFA3 and NDUFA1 and NDUFS7 and NDUFS8 and TUSC3 and NDUFC1 and NDUFA10 and NDUFS5 and MT-ND3 and NDUFB10 and NDUFS3 and MT-ND6 and NDUFB6 and MT-ND4L and NDUFB1 and NDUFA7 and NDUFV1 and NDUFA5 and MT-ND4 and COXFA4 and NDUFA13 and NDUFB8 and NDUFA9 and NDUFB5 and NDUFA11 and NDUFS4 and NDUFB7 and MT-ND2 and NDUFA2 and NDUFA8 and NDUFB2 and MT-ND1 and NDUFV3 and NDUFAB1 and MT-ND5 and NDUFV2) or (NDUFB9 and NDUFS2 and NDUFS1 and NDUFA6 and NDUFA12 and NDUFB3 and NDUFB4 and NDUFS6 and NDUFC2 and NDUFA3 and NDUFS7 and NDUFA1 and NDUFS8 and TUSC3 and NDUFB6 and NDUFC1 and NDUFV3 and NDUFA10 and NDUFS5 and MT-ND3 and NDUFB10 and NDUFS3 and MT-ND6 and MT-ND4L and NDUFB1 and NDUFA7 and NDUFA5 and NDUFV1 and MT-ND4 and COXFA4 and NDUFA13 and NDUFB8 and NDUFA9 and NDUFB5 and NDUFA11 and NDUFS4 and NDUFB7 and MT-ND2 and NDUFA2 and NDUFA8 and NDUFB2 and NDUFAB1 and MT-ND1 and MT-ND5 and NDUFV2 and NDUFB11) | -
Brain_Htm | Brain_h [compartment i] → Brain_h [mitochondrion] | several | - | SLC25A14 or UCP3 or UCP3 or UCP2 or SLC25A14 or UCP1 or SLC25A27 | -
Brain_ACNAMlt | Brain_h [cytosol] + Brain_acnam [cytosol] ⇌ Brain_h [compartment l] + Brain_acnam [compartment l] | several | - | SLC17A5 | -
Brain_GLCURtly | Brain_h [cytosol] + Brain_glcur [cytosol] ⇌ Brain_h [compartment l] + Brain_glcur [compartment l] | several | - | SLC17A5 | -
Brain_IDOURtly | Brain_h [cytosol] + Brain_idour [cytosol] ⇌ Brain_h [compartment l] + Brain_idour [compartment l] | several | - | SLC17A5 | -

Subsystem: Transport